# Cardiolipin Biosynthesis CL(i-12:0/a-15:0/i-15:0/21:0) (SMP0415824)

Organism: Mus musculus
Category: Metabolite Pathway / Metabolic

## Summary
Cardiolipin (CL) is an important component of the inner mitochondrial membrane where it constitutes about 20% of the total lipid composition. It is essential for the optimal function of numerous enzymes that are involved in mitochondrial energy metabolism (Wikipedia). Cardiolipin biosynthesis occurs mainly in the mitochondria, but there also exists an alternative synthesis route for CDP-diacylglycerol that takes place in the endoplasmic reticulum. This second route may supplement this pathway. All membrane-localized enzymes are coloured dark green in the image. First, dihydroxyacetone phosphate (or glycerone phosphate) from glycolysis is used by the cytosolic enzyme glycerol-3-phosphate dehydrogenase [NAD(+)] to synthesize sn-glycerol 3-phosphate. Second, the mitochondrial outer membrane enzyme glycerol-3-phosphate acyltransferase esterifies an acyl-group to the sn-1 position of sn-glycerol 3-phosphate to form 1-acyl-sn-glycerol 3-phosphate (lysophosphatidic acid or LPA). Third, the enzyme 1-acyl-sn-glycerol-3-phosphate acyltransferase converts LPA into phosphatidic acid (PA or 1,2-diacyl-sn-glycerol 3-phosphate) by esterifying an acyl-group to the sn-2 position of the glycerol backbone. PA is then transferred to the inner mitochondrial membrane to continue cardiolipin synthesis. Fourth, magnesium-dependent phosphatidate cytidylyltransferase catalyzes the conversion of PA into CDP-diacylglycerol. Fifth, CDP-diacylglycerol--glycerol-3-phosphate 3-phosphatidyltransferase synthesizes phosphatidylglycerophosphate (PGP). Sixth, phosphatidylglycerophosphatase and protein-tyrosine phosphatase dephosphorylates PGP to form phosphatidylglycerol (PG). Last, cardiolipin synthase catalyzes the synthesis of cardiolipin by transferring a phosphatidyl group from a second CDP-diacylglycerol to PG. It requires a divalent metal cation cofactor.

## References
PMID 3027100, PMID 3755721, PMID 3015943, PMID 1721057, PMID 16682971, PMID 16141072